Oxidative Phosphorylation in Flavobacterium columnare ATCC 49512
Subsystem of KBase model GCF_000240075.2, a genome-scale metabolic model of Flavobacterium columnare ATCC 49512. It holds 7 reactions and 6 genes.
The model file names no subsystems; reactions are grouped by the subsystem or pathway that their identifiers have in BiGG, VMH, KEGG or MetaCyc, so a group may be only a fragment of its pathway.

- FADH2 + Ubiquinone-8 -> FAD + H+ + Ubiquinol-8 in the cytosol. succinate dehyrdogenase, encoded by FCOL_RS09440 and FCOL_RS09445.
- NADH + H+ + 2-Demethylmenaquinone 8 -> NAD + 2-Demethylmenaquinol 8 in the cytosol. quinone reductase (EC 1.6.5.2, 1.6.5.3), encoded by FCOL_RS06260.
- Formate [cytosol] + 3 H+ [cytosol] + Ubiquinone-8 [cytosol] -> CO2 [cytosol] + 2 H+ [extracellular space] + Ubiquinol-8 [cytosol]. formate dehydrogenase (quinone-8: 2 protons) (EC 1.2.2.1), encoded by FCOL_RS02180.
- 2 H+ [cytosol] + Nitrate [cytosol] + Ubiquinol-8 [cytosol] -> H2O [cytosol] + 2 H+ [extracellular space] + Nitrite [cytosol] + Ubiquinone-8 [cytosol]. Nitrate reductase (Ubiquinol-8) (EC 1.7.99.4), encoded by FCOL_RS02175.
- 2 H+ [cytosol] + Nitrate [cytosol] + Menaquinol 8 [cytosol] <-> H2O [cytosol] + 2 H+ [extracellular space] + Nitrite [cytosol] + Menaquinone 8 [cytosol]. Nitrate reductase (Menaquinol-8), encoded by FCOL_RS02175.
- NADH + H+ + Menaquinone 8 -> NAD + Menaquinol 8 in the cytosol. NADH dehydrogenase (menaquinone-8 & 0 protons) (EC 1.6.5.3), encoded by FCOL_RS06260.
- 0.5 O2 [cytosol] + 2 H+ [cytosol] + Menaquinol 8 [cytosol] -> H2O [cytosol] + 2 H+ [extracellular space] + Menaquinone 8 [cytosol]. cytochrome oxidase bd (menaquinol-8: 2 protons), encoded by FCOL_RS09435.